Cardiolipin Biosynthesis CL(10:0/18:0/18:1(11Z)/26:1(9Z)) (SMP0004845, PW005643)

Organism: Saccharomyces cerevisiae
Category: Metabolic

Description:
The biosynthesis of cardiolipin (CL) begins in the endoplasmic reticulum. Glycerone phosphate interacts with an NADPH resulting in the release of NADP and glycerol 3-phosphate. Glycerol 3-phosphate reacts with glycerol-3-phosphate O-acyltransferase resulting in the release of 1-acyl-sn-glycerol 3-phosphate (lysophosphatidic acid or LysoPA). The resulting compound reacts with an acyl-CoA via lysophosphatidate acyltransferase, resulting in the release of a phosphatidic acid (PA or 1,2-diacyl-sn-glycerol 3-phosphate). Phosphatidic acid is transported to the mitochondrial outer membrane. Once in, it gets transported into the mitochondrial inner membrane. The phosphatidic acid reacts with cytidine triphosphate through a phosphatidate cytidyltransferase resulting in the release of a CDP-diacylglycerol (CDP-DG). The resulting compound reacts with a glycerol 3-phosphate through a CDP-diacylglycerol-glycerol-3-phosphate 3-phosphatidyltransferase resulting in the release of cytidine monophosphate and phosphatidylglycerophosphate (PGP). PGP reacts with phosphatidylglycerophosphatase GEP4 resulting in the release of phosphatidylglycerol (PG). PG reacts with a CDP-DG through a cardiolipin synthase resulting in the release of CL and cytidine monophosphate. Cardiolipin remodelling begins with the removal of an acyl chain to form 1-monolysocardiolipin (1-MLCL) via the lipase Cld1p. This is followed by the enzyme Taz1p transferring an acyl chain from a phospholipid (e.g. phosphatidylcholine) to reform cardiolipin.

Proteins:
Glycerol-3-phosphate O-acyltransferase 2 (GPT2, P36148); Glycerol-3-phosphate O-acyltransferase 1 (SCT1, P32784); acyl-CoA:lyso-phospholipid acyltransferase (ALE1, Q08548); Probable 1-acyl-sn-glycerol-3-phosphate acyltransferase (SLC1, P33333); Lipase 4 (TGL4, P36165); Lysophosphatidic acid:oleoyl-CoA acyltransferase 1 (LOA1, Q06508); Lipase 5 (TGL5, Q12043); CDP-diacylglycerol--glycerol-3-phosphate 3-phosphatidyltransferase (PGS1, P25578); Phosphatidate cytidylyltransferase, mitochondrial (TAM41, P53230); Phosphatidylglycerophosphatase GEP4, mitochondrial (GEP4, P38812); Protein UPS1, mitochondrial (UPS1, Q05776); Mitochondrial distribution and morphology protein 34 (MDM34, P53083); Phosphatidate cytidylyltransferase (CDS1, P38221); Mitochondrial distribution and morphology protein 35 (MDM35, O60200); Maintenance of mitochondrial morphology protein 1 (MMM1, P41800); Mitochondrial distribution and morphology protein 10 (MDM10, P18409); Mitochondrial distribution and morphology protein 12 (MDM12, Q92328); Cardiolipin synthase (CMP-forming) (CRD1, Q07560); lipase Cldp1 (CENPK1137D_3078, N1P9W4); transacylase Taz1p (CENPK1137D_1833, N1NWI7)

Metabolites:
(2E)-Hexadecenoyl-CoA; 1-MLCL(0:0/16:0/16:0/16:0); 1-palmitoylglycerol 3-phosphate; 2-MLCL(16:0/16:0/16:0/0:0); CDP-DG(10:0/18:0); CDP-DG(18:1(11Z)/26:1(9Z)); CL(10:0/18:0/18:1(11Z)/26:1(9Z)); Coenzyme A; Cytidine monophosphate; Cytidine triphosphate; Glycerol 3-phosphate; Glycerone phosphate; Hydrogen Ion; NADP; NADPH; PA(10:0/18:0); PG(16:0/16:0); PGP(16:0/16:0); Palmityl-CoA; Phosphate; Pyrophosphate; Water

Reactions:
1. Hydrogen Ion + Glycerone phosphate + NADPH => NADP + Glycerol 3-phosphate
2. (2E)-Hexadecenoyl-CoA + Glycerol 3-phosphate => Coenzyme A + 1-palmitoylglycerol 3-phosphate; catalyst: Glycerol-3-phosphate O-acyltransferase (GPT2, SCT1)
3. Palmityl-CoA + 1-palmitoylglycerol 3-phosphate => Coenzyme A + PA(10:0/18:0); catalyst: oleoyl-CoA: lysophosphatidate acyltransferase (LOA1, ALE1, TGL4, SLC1, TGL5)
4. Transport: PA(10:0/18:0) [Mitochondrial Outer Membrane] => PA(10:0/18:0) [Inner Membrane]; transporter: Ups1/Mdm35p heterodimer (UPS1, MDM35)
5. Transport: PA(10:0/18:0) [Endoplasmic Reticulum] => PA(10:0/18:0) [Mitochondrial Outer Membrane]; transporter: ERMES COMPLEX (MMM1, MDM12, MDM10, MDM34)
6. Cytidine triphosphate + Hydrogen Ion + PA(10:0/18:0) => CDP-DG(10:0/18:0) + Pyrophosphate; catalyst: Phosphatidate cytidylyltransferase (CDS1, TAM41); EC 2.7.7.41
7. CDP-DG(10:0/18:0) + Glycerol 3-phosphate => Cytidine monophosphate + PGP(16:0/16:0) + Hydrogen Ion; catalyst: CDP-diacylglycerol--glycerol-3-phosphate 3-phosphatidyltransferase (PGS1); EC 2.7.8.5
8. Water + PGP(16:0/16:0) => PG(16:0/16:0) + Phosphate; catalyst: Phosphatidylglycerophosphatase GEP4, mitochondrial (GEP4); EC 3.1.3.27
9. CDP-DG(18:1(11Z)/26:1(9Z)) + PG(16:0/16:0) => Cytidine monophosphate + Hydrogen Ion + CL(10:0/18:0/18:1(11Z)/26:1(9Z)); catalyst: Cardiolipin synthase (CMP-forming) (CRD1); EC 2.7.8.41
10. CL(10:0/18:0/18:1(11Z)/26:1(9Z)) => CL(10:0/18:0/18:1(11Z)/26:1(9Z)) (the change is not specified)
11. CL(10:0/18:0/18:1(11Z)/26:1(9Z)) => 1-MLCL(0:0/16:0/16:0/16:0); catalyst: lipase Cldp1 (CENPK1137D_3078)
12. 1-MLCL(0:0/16:0/16:0/16:0) => 2-MLCL(16:0/16:0/16:0/0:0)
13. 2-MLCL(16:0/16:0/16:0/0:0) => 2-MLCL(16:0/16:0/16:0/0:0) (the change is not specified)
14. 2-MLCL(16:0/16:0/16:0/0:0) => CL(10:0/18:0/18:1(11Z)/26:1(9Z)); catalyst: transacylase Taz1p (CENPK1137D_1833)